Carbon fixation in photosynthetic organisms - Microbulbifer sp. CNSA002
KEGG pathway mcns00710
Organism: Microbulbifer sp. CNSA002 (Prokaryotes > Bacteria > other Gammaproteobacteria > Microbulbifer)
Derived from the reference map by orthology, which does not show that the pathway is active here.
Only part of this genome's gene assignments is listed here.
Class: Metabolism > Energy metabolism

CAM (Crassulacean acid metabolism), dark (module M00168, complete in this genome)
Step 1: Phosphoenolpyruvate + CO2 => Oxaloacetate. Orthophosphate + Oxaloacetate <=> H2O + Phosphoenolpyruvate + CO2 (R00345, EC 4.1.1.31). Catalysed by phosphoenolpyruvate carboxylase: ppc (ACG1BZ_01900).
Step 2: Oxaloacetate => (S)-Malate. (S)-Malate + NAD+ <=> Oxaloacetate + NADH + H+ (R00342, EC 1.1.1.37). Catalysed by malate dehydrogenase: ACG1BZ_13545.

Reductive pentose phosphate cycle (Calvin cycle) (module M00165, partly present)
Step 1: CO2 + D-Ribulose 1,5-bisphosphate => 3-Phospho-D-glycerate. Reaction R00024.
Step 2: 3-Phospho-D-glycerate => 3-Phospho-D-glyceroyl phosphate. ATP + 3-Phospho-D-glycerate <=> ADP + 3-Phospho-D-glyceroyl phosphate (R01512, EC 2.7.2.3). Catalysed by phosphoglycerate kinase: ACG1BZ_21770.
Step 3: 3-Phospho-D-glyceroyl phosphate => D-Glyceraldehyde 3-phosphate. D-Glyceraldehyde 3-phosphate + Orthophosphate + NAD+ <=> 3-Phospho-D-glyceroyl phosphate + NADH + H+ (R01061, EC 1.2.1.12). Catalysed by glyceraldehyde 3-phosphate dehydrogenase (phosphorylating): ACG1BZ_14445, gap (ACG1BZ_18455).
Step 4: D-Glyceraldehyde 3-phosphate <=> Glycerone phosphate (R01015, EC 5.3.1.1). Catalysed by triosephosphate isomerase (TIM): tpiA (ACG1BZ_19295).
Step 5: D-Glyceraldehyde 3-phosphate + Glycerone phosphate => D-Fructose 1,6-bisphosphate. D-Fructose 1,6-bisphosphate <=> Glycerone phosphate + D-Glyceraldehyde 3-phosphate (R01068, EC 4.1.2.13). Catalysed by fructose-bisphosphate aldolase, class I: ACG1BZ_17175; fructose-bisphosphate aldolase, class II: fba (ACG1BZ_21765).
Step 6: D-Fructose 1,6-bisphosphate => D-Fructose 6-phosphate. Reaction R00762.
Step 7: D-Fructose 6-phosphate + D-Glyceraldehyde 3-phosphate <=> D-Erythrose 4-phosphate + D-Xylulose 5-phosphate (R01067, EC 2.2.1.1). Catalysed by transketolase: tkt (ACG1BZ_22610).
Step 8: D-Erythrose 4-phosphate + Glycerone phosphate => Sedoheptulose 1,7-bisphosphate. Sedoheptulose 1,7-bisphosphate <=> Glycerone phosphate + D-Erythrose 4-phosphate (R01829, EC 4.1.2.13). Catalysed by fructose-bisphosphate aldolase, class I: ACG1BZ_17175; fructose-bisphosphate aldolase, class II: fba.
Step 9: From the product of step 7: D-Erythrose 4-phosphate + D-Fructose 6-phosphate => Sedoheptulose 7-phosphate + D-Glyceraldehyde 3-phosphate. Sedoheptulose 7-phosphate + D-Glyceraldehyde 3-phosphate <=> D-Erythrose 4-phosphate + D-Fructose 6-phosphate (R08575, EC 2.2.1.2). Catalysed by transaldolase: tal (ACG1BZ_04075).
Step 10: From the product of step 8: Sedoheptulose 1,7-bisphosphate => Sedoheptulose 7-phosphate. Reaction R01845.
Step 11: Sedoheptulose 7-phosphate + D-Glyceraldehyde 3-phosphate <=> D-Ribose 5-phosphate + D-Xylulose 5-phosphate (R01641, EC 2.2.1.1). Catalysed by transketolase: tkt.
Step 12: D-Ribose 5-phosphate <=> D-Ribulose 5-phosphate (R01056, EC 5.3.1.6). Catalysed by ribose 5-phosphate isomerase A: rpiA (ACG1BZ_21480).
Step 13: From the product of step 11: D-Xylulose 5-phosphate => D-Ribulose 5-phosphate. D-Ribulose 5-phosphate <=> D-Xylulose 5-phosphate (R01529, EC 5.1.3.1). Catalysed by ribulose-phosphate 3-epimerase: rpe (ACG1BZ_02285).
Step 14: D-Ribulose 5-phosphate => D-Ribulose 1,5-bisphosphate. Reaction R01523.

Further reactions
* Oxaloacetate => Phosphoenolpyruvate. ATP + Oxaloacetate <=> ADP + Phosphoenolpyruvate + CO2 (R00341, EC 4.1.1.49). Catalysed by phosphoenolpyruvate carboxykinase (ATP): ACG1BZ_22055.
* (S)-Malate <=> Pyruvate + CO2. (S)-Malate + NADP+ <=> Pyruvate + CO2 + NADPH + H+ (R00216, EC 1.1.1.40). Catalysed by malate dehydrogenase (oxaloacetate-decarboxylating)(NADP+): ACG1BZ_22725.

Modules complete in this genome
* CAM (Crassulacean acid metabolism), dark (M00168)
